One subsystem of DF (cumbof/muODE), a genome-scale metabolic model of an organism or community that the file does not name: 7 reactions.

reaction | equation | compartment | EC | gene rule | PMID
fumarate reductase | Fumarate + Menaquinol 8 → Succinate + Menaquinone 8 | cytosol | 1.3.5.1 | - | -
fumarate reductase complex (i.e. FRD, involved in anaerobic respiration, repressed in aerobic respiration) | Succinate + Ubiquinone-8 → Fumarate + Ubiquinol-8 | cytosol | 1.3.5.1 | - | -
fumarate reductase | Fumarate + 2-Demethylmenaquinol 8 → Succinate + 2-Demethylmenaquinone 8 | cytosol | 1.3.5.1 | - | -
Succinic dehydrogenase | Succinate + Ubiquinone-6 → Fumarate + Ubiquinol-6 | cytosol | 1.3.5.1 | - | -
fumarate reductase | Fumarate + Menaquinol6 → Succinate + Menaquinone6 | cytosol | 1.3.5.1 | - | -
succinate dehydrogenase (menaquinol 7:0 proton) | Fumarate [cytosol] + mql7 [extracellular space] ⇌ Succinate [cytosol] + Menaquinone 7 [extracellular space] | several | 1.3.5.1 | - | -
succinate dehydrogenase (methylmenaquinol 7: 0proton) | Fumarate [cytosol] + methymenaquinol 7 [extracellular space] → Succinate [cytosol] + methylmenaquinone 7 [extracellular space] | several | 1.3.5.1 | - | -

Subsystem: succinate to cytochrome bo oxidase electron transfer